# Microbial metabolism in diverse environments - Heyndrickxia oleronia (part 2 of 2)
KEGG pathway bou01120
Organism: Heyndrickxia oleronia (Prokaryotes > Bacteria > Bacilli > Heyndrickxia)
The steps and any description are KEGG's general ones. This genome's genes are matched to them by orthology.

Further reactions:
* Oxaloacetate <=> Phosphoenolpyruvate. ATP + Oxaloacetate <=> ADP + Phosphoenolpyruvate + CO2 (R00341, EC 4.1.1.49). Catalysed by phosphoenolpyruvate carboxykinase (ATP): pckA (I5818_07710).
* Benzyl alcohol <=> Benzaldehyde. Benzyl alcohol + NAD+ <=> Benzaldehyde + NADH + H+ (R01763, EC 1.1.1.90). Catalysed by aryl-alcohol dehydrogenase: I5818_23245.
* Thiosulfate <=> Tetrathionate. 2 Thiosulfate + Decylubiquinone <=> Tetrathionate + Decylubiquinol (R07177, EC 1.8.5.2). Catalysed by thiosulfate dehydrogenase (quinone) large subunit: I5818_05685.
* Acetaldehyde <=> Acetate. Acetaldehyde + NAD+ + H2O <=> Acetate + NADH + H+ (R00710, EC 1.2.1.3). Catalysed by aldehyde dehydrogenase (NAD+): I5818_11200, I5818_12035, I5818_17975.
* Glycolate <=> Glyoxylate. Glycolate + Oxygen <=> Glyoxylate + Hydrogen peroxide (R00475, EC 1.1.3.15). Catalysed by glycolate dehydrogenase FAD-linked subunit: glcD (I5818_06980); glycolate dehydrogenase iron-sulfur subunit: I5818_06975.
* Glycolate <=> Glyoxylate. Glycolate + Acceptor <=> Glyoxylate + Reduced acceptor (R00476, EC 1.1.99.14). Catalysed by glycolate dehydrogenase FAD-linked subunit: glcD; glycolate dehydrogenase iron-sulfur subunit: I5818_06975.
* Glycolate <=> Glyoxylate. Glycolate + NAD+ <=> Glyoxylate + NADH + H+ (R00717, EC 1.1.1.26). Catalysed by glyoxylate reductase: I5818_02605.
* Succinate <=> Succinyl-CoA. Succinyl-CoA + Acetate <=> Acetyl-CoA + Succinate (R10343, EC 2.8.3.18). Catalysed by succinyl-CoA:acetate CoA-transferase: I5818_25035.
* (S)-Malate <=> Glyoxylate. (S)-Malate + CoA <=> Acetyl-CoA + H2O + Glyoxylate (R00472, EC 2.3.3.9). Catalysed by malate synthase: I5818_03660.
* Pyruvate <=> Phosphoenolpyruvate. ATP + Pyruvate <=> ADP + Phosphoenolpyruvate (R00200, EC 2.7.1.40). Catalysed by pyruvate kinase: pyk (I5818_08240).
* Phosphoenolpyruvate <=> 3-Phosphonopyruvate (R00661, EC 5.4.2.9). Catalysed by phosphoenolpyruvate phosphomutase: aepX (I5818_22340).
* 3-Phosphonopyruvate <=> Phosphonoacetaldehyde. 3-Phosphonopyruvate <=> Phosphonoacetaldehyde + CO2 (R04053, EC 4.1.1.82). Catalysed by phosphonopyruvate decarboxylase: aepY (I5818_22335).
* Phosphonoacetaldehyde <=> Acetaldehyde. Phosphonoacetaldehyde + H2O <=> Acetaldehyde + Orthophosphate (R00747, EC 3.11.1.1). Catalysed by phosphonoacetaldehyde hydrolase: I5818_25585.
* Pyruvate <=> Acetyl-CoA. Pyruvate + CoA + NAD+ <=> Acetyl-CoA + CO2 + NADH + H+ (R00209, EC 1.2.1.104). Catalysed by pyruvate dehydrogenase E1 component subunit alpha: pdhA (I5818_16595); pyruvate dehydrogenase E1 component subunit beta: I5818_16590; dihydrolipoyl dehydrogenase: lpdA (I5818_09755), lpdA (I5818_16580), I5818_18745; pyruvate dehydrogenase E2 component (dihydrolipoyllysine-residue acetyltransferase): I5818_16585.
* Succinate semialdehyde <=> Succinate. Succinate semialdehyde + NAD+ + H2O <=> Succinate + NADH + H+ (R00713, EC 1.2.1.16). Catalysed by succinate-semialdehyde dehydrogenase / glutarate-semialdehyde dehydrogenase: I5818_03885, I5818_18140.
* Succinate semialdehyde <=> Succinate. Succinate semialdehyde + NADP+ + H2O <=> Succinate + NADPH + H+ (R00714, EC 1.2.1.16, 1.2.1.79). Catalysed by succinate-semialdehyde dehydrogenase / glutarate-semialdehyde dehydrogenase: I5818_03885, I5818_18140.
* (S)-3-Hydroxybutanoyl-CoA <=> Acetoacetyl-CoA. (S)-3-Hydroxybutanoyl-CoA + NADP+ <=> Acetoacetyl-CoA + NADPH + H+ (R01976, EC 1.1.1.157). Catalysed by 3-hydroxybutyryl-CoA dehydrogenase: I5818_18805, I5818_24650.
* L-Glutamate <=> L-Glutamine. 2 L-Glutamate + NADP+ <=> L-Glutamine + 2-Oxoglutarate + NADPH + H+ (R00114, EC 1.4.1.13). Catalysed by glutamate synthase (NADPH) large chain: gltB; glutamate synthase (NADPH) small chain: I5818_19775.
* L-Glutamate <=> 2-Oxoglutarate. L-Glutamate + NAD+ + H2O <=> 2-Oxoglutarate + Ammonia + NADH + H+ (R00243, EC 1.4.1.2). Catalysed by glutamate dehydrogenase: I5818_07385, I5818_10250.
* 2-Oxoglutarate <=> Succinyl-CoA. 2-Oxoglutarate + CoA + NAD+ <=> Succinyl-CoA + CO2 + NADH + H+ (R08549, EC 1.2.1.105). Catalysed by 2-oxoglutarate dehydrogenase E1 component: I5818_11175; dihydrolipoyl dehydrogenase: lpdA, I5818_18745; 2-oxoglutarate dehydrogenase E2 component (dihydrolipoamide succinyltransferase): odhB (I5818_11180).
* L-Glutamate <=> L-Glutamyl-tRNA(Glu). tRNA(Glu) + L-Glutamate + ATP <=> L-Glutamyl-tRNA(Glu) + Diphosphate + AMP (R05578, EC 6.1.1.17). Catalysed by glutamyl-tRNA synthetase: I5818_18630.
* L-Glutamyl-tRNA(Glu) <=> (S)-4-Amino-5-oxopentanoate. L-Glutamyl-tRNA(Glu) + NADPH + H+ <=> (S)-4-Amino-5-oxopentanoate + tRNA(Glu) + NADP+ (R04109, EC 1.2.1.70). Catalysed by glutamyl-tRNA reductase: I5818_08580.
* (S)-4-Amino-5-oxopentanoate <=> 5-Aminolevulinate. 5-Aminolevulinate <=> (S)-4-Amino-5-oxopentanoate (R02272, EC 5.4.3.8). Catalysed by glutamate-1-semialdehyde 2,1-aminomutase: hemL (I5818_08605), I5818_19720.
* 5-Aminolevulinate <=> Porphobilinogen. 2 5-Aminolevulinate <=> Porphobilinogen + 2 H2O (R00036, EC 4.2.1.24). Catalysed by porphobilinogen synthase: hemB (I5818_08600).
* Porphobilinogen <=> Hydroxymethylbilane. 4 Porphobilinogen + H2O <=> Hydroxymethylbilane + 4 Ammonia (R00084, EC 2.5.1.61). Catalysed by hydroxymethylbilane synthase: hemC (I5818_08590).
* Hydroxymethylbilane <=> Uroporphyrinogen III. Hydroxymethylbilane <=> Uroporphyrinogen III + H2O (R03165, EC 4.2.1.75). Catalysed by uroporphyrinogen-III synthase: I5818_08595.
* Isocitrate <=> Glyoxylate. Isocitrate <=> Succinate + Glyoxylate (R00479, EC 4.1.3.1). Catalysed by isocitrate/methylisocitrate lyase: aceA.
* 3-Phospho-D-glycerate <=> 3-Phosphonooxypyruvate. 3-Phospho-D-glycerate + NAD+ <=> 3-Phosphonooxypyruvate + NADH + H+ (R01513, EC 1.1.1.95). Catalysed by D-3-phosphoglycerate dehydrogenase / 2-oxoglutarate reductase: I5818_03810, I5818_19910.
* Glycerone phosphate <=> Methylglyoxal. Glycerone phosphate <=> Methylglyoxal + Orthophosphate (R01016, EC 4.2.3.3). Catalysed by methylglyoxal synthase: mgsA (I5818_10470).
* D-Ribose 5-phosphate <=> 5-Phospho-alpha-D-ribose 1-diphosphate. ATP + D-Ribose 5-phosphate <=> AMP + 5-Phospho-alpha-D-ribose 1-diphosphate (R01049, EC 2.7.6.1). Catalysed by ribose-phosphate pyrophosphokinase: I5818_00295.
* Glutaryl-CoA <=> Glutaconyl-1-CoA. Glutaryl-CoA + Acceptor <=> Glutaconyl-1-CoA + Reduced acceptor (R05579, EC 1.3.99.32). Catalysed by glutaryl-CoA dehydrogenase (non-decarboxylating): I5818_18385.
* D-Lysine <=> 6-Amino-2-oxohexanoate. D-Lysine + 2-Oxo acid <=> 6-Amino-2-oxohexanoate + D-Amino acid (R02851, EC 2.6.1.21). Catalysed by D-alanine transaminase: dat (I5818_07820).
* L-Serine <=> O-Acetyl-L-serine. L-Serine + Acetyl-CoA <=> O-Acetyl-L-serine + CoA (R00586, EC 2.3.1.30). Catalysed by serine O-acetyltransferase: cysE (I5818_00565).
* Hydrogen sulfide + O-Acetyl-L-serine <=> Acetate + L-Cysteine. O-Acetyl-L-serine + Hydrogen sulfide <=> L-Cysteine + Acetate (R00897, EC 2.5.1.47). Catalysed by cysteine synthase: cysK (I5818_00410), cysK (I5818_13005).
* L-Serine <=> 5,10-Methylenetetrahydromethanopterin. L-Serine + 5,6,7,8-Tetrahydromethanopterin <=> 5,10-Methylenetetrahydromethanopterin + Glycine + H2O (R09099, EC 2.1.2.1). Catalysed by glycine hydroxymethyltransferase: I5818_24500.
* 2-Phospho-D-glycerate <=> 3-Phospho-D-glycerate (R01518, EC 5.4.2.11, 5.4.2.12). Catalysed by 2,3-bisphosphoglycerate-dependent phosphoglycerate mutase: I5818_01390, I5818_13605, I5818_13875, I5818_14035, I5818_20915; 2,3-bisphosphoglycerate-independent phosphoglycerate mutase: I5818_06720; 2,3-bisphosphoglycerate-dependent phosphoglycerate mutase: I5818_05650, I5818_14115.
* alpha-D-Glucose 6-phosphate <=> beta-D-Fructose 6-phosphate (R02740, EC 5.3.1.9). Catalysed by glucose-6-phosphate isomerase: I5818_07395.
* 2,3-Dihydroxytoluene <=> 2-Hydroxy-6-keto-2,4-heptadienoate. 2,3-Dihydroxytoluene + Oxygen <=> 2-Hydroxy-6-keto-2,4-heptadienoate (R04089, EC 1.13.11.2). Catalysed by catechol 2,3-dioxygenase: hpaD; catechol 2,3-dioxygenase: I5818_03180.
* Formaldehyde <=> Formate. Formaldehyde + NAD+ + H2O <=> Formate + NADH + H+ (R00604, EC 1.2.1.46). Catalysed by glutathione-independent formaldehyde dehydrogenase: fdhA (I5818_06220).
* S-(Hydroxymethyl)glutathione <=> S-Formylglutathione. S-(Hydroxymethyl)glutathione + NAD+ <=> S-Formylglutathione + NADH + H+ (R06983, EC 1.1.1.284). Catalysed by S-(hydroxymethyl)glutathione dehydrogenase / alcohol dehydrogenase: I5818_03255.
* Methylamine <=> N-Methyl-L-glutamate. Methylamine + L-Glutamate <=> Ammonia + N-Methyl-L-glutamate (R01586, EC 2.1.1.21). Catalysed by methylamine---glutamate N-methyltransferase subunit C: I5818_01995.
* D-Gluconic acid <=> 6-Phospho-D-gluconate. ATP + D-Gluconic acid <=> ADP + 6-Phospho-D-gluconate (R01737, EC 2.7.1.12). Catalysed by gluconokinase: gntK (I5818_02345).
* D-Gluconic acid <=> 2-Keto-D-gluconic acid. D-Gluconic acid + FAD <=> 2-Keto-D-gluconic acid + FADH2 (R01741, EC 1.1.99.3). Catalysed by gluconate 2-dehydrogenase alpha chain: I5818_06930, I5818_25325; gluconate 2-dehydrogenase gamma chain: I5818_06925, I5818_25330.
* L-Aspartate 4-semialdehyde <=> (2S,4S)-4-Hydroxy-2,3,4,5-tetrahydrodipicolinate. L-Aspartate 4-semialdehyde + Pyruvate <=> (2S,4S)-4-Hydroxy-2,3,4,5-tetrahydrodipicolinate + H2O (R10147, EC 4.3.3.7). Catalysed by 4-hydroxy-tetrahydrodipicolinate synthase: dapA (I5818_15530), hpaI (I5818_18895).
* L-2,4-Diaminobutanoate <=> 1,3-Diaminopropane. L-2,4-Diaminobutanoate <=> 1,3-Diaminopropane + CO2 (R07650, EC 4.1.1.86). Catalysed by L-2,4-diaminobutyrate decarboxylase: I5818_19240.
* 3-Hydroxypimeloyl-CoA <=> 3-Oxopimeloyl-CoA. 3-Hydroxypimeloyl-CoA + NAD+ <=> 3-Oxopimeloyl-CoA + NADH + H+ (R05305, EC 1.1.1.35). Catalysed by 3-hydroxyacyl-CoA dehydrogenase: I5818_07005.
* 3-Oxopimeloyl-CoA <=> Glutaryl-CoA. 3-Oxopimeloyl-CoA + CoA <=> Glutaryl-CoA + Acetyl-CoA (R05586, EC 2.3.1.16). Catalysed by acetyl-CoA acyltransferase: I5818_02250, I5818_07010.
* (S)-Allantoin <=> Allantoate. (S)-Allantoin + H2O <=> Allantoate (R02425, EC 3.5.2.5). Catalysed by allantoinase: allB (I5818_06480), I5818_06485.
* Ammonia <=> L-Glutamine. ATP + L-Glutamate + Ammonia <=> ADP + Orthophosphate + L-Glutamine (R00253, EC 6.3.1.2). Catalysed by glutamine synthetase: glnA (I5818_15260).
* (S)-Ureidoglycolate <=> Oxalureate. (S)-Ureidoglycolate + NAD+ <=> Oxalureate + NADH + H+ (R02935, EC 1.1.1.350). Catalysed by ureidoglycolate dehydrogenase (NAD+): allD (I5818_06520), allD (I5818_06525).
* (S)-Ureidoglycolate <=> Oxalureate. (S)-Ureidoglycolate + NADP+ <=> Oxalureate + NADPH + H+ (R02936, EC 1.1.1.154). Catalysed by ureidoglycolate dehydrogenase (NAD+): allD.
* Allantoate <=> (S)-Ureidoglycine. Allantoate + H2O <=> (S)-Ureidoglycine + Ammonia + CO2 (R02423, EC 3.5.3.9). Catalysed by allantoate deiminase: I5818_04410, I5818_04900, allC (I5818_06510), I5818_13045.
* (S)-Ureidoglycine <=> (S)-Ureidoglycolate. (S)-Ureidoglycine + H2O <=> (S)-Ureidoglycolate + Ammonia (R05554, EC 3.5.3.26). Catalysed by (S)-ureidoglycine aminohydrolase: I5818_06515.
* Acrylic acid <=> Acrylamide. Acrylic acid + Ammonia <=> Acrylamide + H2O (R05551, EC 3.5.1.4). Catalysed by amidase: I5818_04570, I5818_12930, I5818_16775, I5818_23605.
* 3'-Phosphoadenylyl sulfate <=> Adenylyl sulfate. 3'-Phosphoadenylyl sulfate + H2O <=> Adenylyl sulfate + Orthophosphate (R00508, EC 3.1.3.7). Catalysed by bifunctional oligoribonuclease and PAP phosphatase NrnA: I5818_08195.
* O-Succinyl-L-homoserine + Hydrogen sulfide <=> L-Homocysteine + Succinate (R01288, EC 2.5.1.48). Catalysed by cystathionine gamma-synthase: I5818_02190.
* Thiosulfate <=> Sulfite. Thiosulfate + Cyanide ion <=> Sulfite + Thiocyanate (R01931, EC 2.8.1.1). Catalysed by thiosulfate/3-mercaptopyruvate sulfurtransferase: I5818_10710.
* Carbamoyl phosphate <=> Ammonia + CO2. ATP + Ammonia + HCO3- <=> ADP + Carbamoyl phosphate + H2O (R00150, EC 2.7.2.2). Catalysed by carbamate kinase: arcC (I5818_06540).
* D-Glucose 1-phosphate <=> UDP-glucose. UTP + D-Glucose 1-phosphate <=> Diphosphate + UDP-glucose (R00289, EC 2.7.7.9). Catalysed by UTP--glucose-1-phosphate uridylyltransferase: galU (I5818_11430), galU (I5818_12920).
* O-Phospho-L-serine <=> L-Serine. O-Phospho-L-serine + H2O <=> L-Serine + Orthophosphate (R00582, EC 3.1.3.3). Catalysed by phosphoserine phosphatase: I5818_11460.
* Ethanol <=> Acetaldehyde. Ethanol + NAD+ <=> Acetaldehyde + NADH + H+ (R00754, EC 1.1.1.1). Catalysed by alcohol dehydrogenase: I5818_20425; S-(hydroxymethyl)glutathione dehydrogenase / alcohol dehydrogenase: I5818_03255.
* D-Fructose 1-phosphate <=> Glycerone phosphate. D-Fructose 1-phosphate <=> Glycerone phosphate + D-Glyceraldehyde (R02568, EC 4.1.2.13). Catalysed by fructose-bisphosphate aldolase, class II: I5818_24600.
* alpha-D-Glucose <=> beta-D-Glucose (R01602, EC 5.1.3.3). Catalysed by aldose 1-epimerase: I5818_12355.
* beta-D-Glucose <=> beta-D-Glucose 6-phosphate. ATP + beta-D-Glucose <=> ADP + beta-D-Glucose 6-phosphate (R01600, EC 2.7.1.2). Catalysed by glucokinase: I5818_04635, I5818_05195, I5818_09460.
* alpha-D-Glucose <=> alpha-D-Glucose 6-phosphate. ATP + alpha-D-Glucose <=> ADP + alpha-D-Glucose 6-phosphate (R01786, EC 2.7.1.2). Catalysed by glucokinase: I5818_04635, I5818_05195, I5818_09460.
* D-Glucose 1-phosphate <=> alpha-D-Glucose 6-phosphate (R00959, EC 5.4.2.2). Catalysed by phosphoglucomutase: I5818_04910.
* Butanoyl-CoA <=> Crotonoyl-CoA. Butanoyl-CoA + FAD <=> FADH2 + Crotonoyl-CoA (R01175, EC 1.3.8.1). Catalysed by butyryl-CoA dehydrogenase: I5818_24640.
* L-Homoserine <=> O-Phospho-L-homoserine. ATP + L-Homoserine <=> ADP + O-Phospho-L-homoserine (R01771, EC 2.7.1.39). Catalysed by homoserine kinase: I5818_19990.
* O-Phospho-L-homoserine <=> L-Threonine. O-Phospho-L-homoserine + H2O <=> L-Threonine + Orthophosphate (R01466, EC 4.2.3.1). Catalysed by threonine synthase: I5818_19985, I5818_20090.
* L-Threonine <=> Glycine. L-Threonine <=> Glycine + Acetaldehyde (R00751, EC 4.1.2.48). Catalysed by threonine aldolase: I5818_23175.
* L-Homoserine <=> L-Aspartate 4-semialdehyde. L-Homoserine + NAD+ <=> L-Aspartate 4-semialdehyde + NADH + H+ (R01773, EC 1.1.1.3). Catalysed by homoserine dehydrogenase: I5818_06345, I5818_19980.
* L-Homoserine <=> L-Aspartate 4-semialdehyde. L-Homoserine + NADP+ <=> L-Aspartate 4-semialdehyde + NADPH + H+ (R01775, EC 1.1.1.3). Catalysed by homoserine dehydrogenase: I5818_06345, I5818_19980.
* L-Homoserine <=> O-Succinyl-L-homoserine. Succinyl-CoA + L-Homoserine <=> CoA + O-Succinyl-L-homoserine (R01777, EC 2.3.1.46). Catalysed by homoserine O-acetyltransferase/O-succinyltransferase: I5818_20565; homoserine O-succinyltransferase/O-acetyltransferase: metA (I5818_22720).
* Androstenedione <=> Androsta-1,4-diene-3,17-dione. Androstenedione + Acceptor <=> Androsta-1,4-diene-3,17-dione + Reduced acceptor (R09884, EC 1.3.99.4). Catalysed by 3-oxosteroid 1-dehydrogenase: I5818_06765.
* (S)-Lactate <=> Pyruvate. (S)-Lactate + NAD+ <=> Pyruvate + NADH + H+ (R00703, EC 1.1.1.27). Catalysed by L-lactate dehydrogenase: I5818_25620.
* 4-Hydroxyphenylacetate <=> 3,4-Dihydroxyphenylacetate. 4-Hydroxyphenylacetate + Oxygen + NADH + H+ <=> 3,4-Dihydroxyphenylacetate + NAD+ + H2O (R02698, EC 1.14.14.9). Catalysed by 4-hydroxyphenylacetate 3-monooxygenase: hpaB (I5818_11355), hpaB (I5818_18885); anthranilate 3-monooxygenase (FAD) / 4-hydroxyphenylacetate 3-monooxygenase: I5818_04760; FAD reductase [NAD(P)H]: I5818_06410.
* N-Succinyl-LL-2,6-diaminoheptanedioate <=> LL-2,6-Diaminoheptanedioate. N-Succinyl-LL-2,6-diaminoheptanedioate + H2O <=> Succinate + LL-2,6-Diaminoheptanedioate (R02734, EC 3.5.1.18). Catalysed by succinyl-diaminopimelate desuccinylase: pepV (I5818_07815).
* LL-2,6-Diaminoheptanedioate <=> meso-2,6-Diaminoheptanedioate (R02735, EC 5.1.1.7). Catalysed by diaminopimelate epimerase: I5818_11005.
* meso-2,6-Diaminoheptanedioate <=> L-Lysine. meso-2,6-Diaminoheptanedioate <=> L-Lysine + CO2 (R00451, EC 4.1.1.20). Catalysed by diaminopimelate decarboxylase: lysA (I5818_10095).
* 4-Hydroxy-3-methoxy-benzaldehyde <=> Vanillate. 4-Hydroxy-3-methoxy-benzaldehyde + NAD+ + H2O <=> Vanillate + NADH + H+ (R05699, EC 1.2.1.67). Catalysed by vanillin dehydrogenase: I5818_12725.
* Oxamate + Carbamoyl phosphate <=> Oxalureate. Carbamoyl phosphate + Oxamate <=> Orthophosphate + Oxalureate (R02937, EC 2.1.3.5). Catalysed by oxamate carbamoyltransferase subunit AllF: fdrA (I5818_06530).
* D-Fructose <=> D-Fructose 1-phosphate. Protein N(pi)-phospho-L-histidine + D-Fructose <=> Protein histidine + D-Fructose 1-phosphate (R03232, EC 2.7.1.202). Catalysed by fructose PTS system EIIBC or EIIC component: I5818_01165, I5818_03825.
* D-Allose 6-phosphate <=> D-Allulose 6-phosphate (R09030, EC 5.3.1.6). Catalysed by ribose 5-phosphate isomerase B: rpiB.
* 3-Hydroxy-3-(4-methylpent-3-en-1-yl)glutaryl-CoA <=> 7-Methyl-3-oxo-6-octenoyl-CoA. 3-Hydroxy-3-(4-methylpent-3-en-1-yl)glutaryl-CoA <=> 7-Methyl-3-oxo-6-octenoyl-CoA + Acetate (R08090, EC 4.1.3.4). Catalysed by hydroxymethylglutaryl-CoA lyase: I5818_09950.
* 7-Methyl-3-oxo-6-octenoyl-CoA <=> 5-Methylhex-4-enoyl-CoA + Acetyl-CoA. 7-Methyl-3-oxo-6-octenoyl-CoA + CoA <=> 5-Methylhex-4-enoyl-CoA + Acetyl-CoA (R08091, EC 2.3.1.16). Catalysed by acetyl-CoA acyltransferase: I5818_02250, I5818_07010.
* (2E)-5-Methylhexa-2,4-dienoyl-CoA <=> 3-Hydroxy-5-methylhex-4-enoyl-CoA. (2E)-5-Methylhexa-2,4-dienoyl-CoA + H2O <=> 3-Hydroxy-5-methylhex-4-enoyl-CoA (R08093, EC 4.2.1.17). Catalysed by enoyl-CoA hydratase: I5818_18815.
* 3-Hydroxy-5-methylhex-4-enoyl-CoA <=> 5-Methyl-3-oxo-4-hexenoyl-CoA. 3-Hydroxy-5-methylhex-4-enoyl-CoA + NAD+ <=> 5-Methyl-3-oxo-4-hexenoyl-CoA + NADH + H+ (R08094, EC 1.1.1.35). Catalysed by 3-hydroxyacyl-CoA dehydrogenase: I5818_01225.
* 5-Methyl-3-oxo-4-hexenoyl-CoA <=> 3-Methylcrotonyl-CoA. 5-Methyl-3-oxo-4-hexenoyl-CoA + CoA <=> 3-Methylcrotonyl-CoA + Acetyl-CoA (R08095, EC 2.3.1.16). Catalysed by acetyl-CoA acyltransferase: I5818_02250, I5818_07010.
* 2-Aminoethylphosphonate <=> Phosphonoacetaldehyde. 2-Aminoethylphosphonate + Pyruvate <=> Phosphonoacetaldehyde + L-Alanine (R04152, EC 2.6.1.37). Catalysed by 2-aminoethylphosphonate-pyruvate transaminase: I5818_22330, phnW (I5818_25590).
* 2,3,4,5-Tetrahydrodipicolinate <=> (2S,4S)-4-Hydroxy-2,3,4,5-tetrahydrodipicolinate. 2,3,4,5-Tetrahydrodipicolinate + NAD+ + H2O <=> (2S,4S)-4-Hydroxy-2,3,4,5-tetrahydrodipicolinate + NADH + H+ (R04198, EC 1.17.1.8). Catalysed by 4-hydroxy-tetrahydrodipicolinate reductase: I5818_10465.
* 2,3,4,5-Tetrahydrodipicolinate <=> (2S,4S)-4-Hydroxy-2,3,4,5-tetrahydrodipicolinate. 2,3,4,5-Tetrahydrodipicolinate + NADP+ + H2O <=> (2S,4S)-4-Hydroxy-2,3,4,5-tetrahydrodipicolinate + NADPH + H+ (R04199, EC 1.17.1.8). Catalysed by 4-hydroxy-tetrahydrodipicolinate reductase: I5818_10465.
* N-Succinyl-LL-2,6-diaminoheptanedioate <=> N-Succinyl-2-L-amino-6-oxoheptanedioate. N-Succinyl-LL-2,6-diaminoheptanedioate + 2-Oxoglutarate <=> N-Succinyl-2-L-amino-6-oxoheptanedioate + L-Glutamate (R04475, EC 2.6.1.17). Catalysed by acetylornithine/N-succinyldiaminopimelate aminotransferase: I5818_14985.
* 3-Sulfocatechol <=> 2-Hydroxymuconate. 3-Sulfocatechol + Oxygen + H2O <=> 2-Hydroxymuconate + Sulfite (R07795, EC 1.13.11.2). Catalysed by catechol 2,3-dioxygenase: hpaD; catechol 2,3-dioxygenase: I5818_03180.
* Chloroacetaldehyde <=> Chloroacetic acid. Chloroacetaldehyde + NAD+ + H2O <=> Chloroacetic acid + NADH + H+ (R05286, EC 1.2.1.3). Catalysed by aldehyde dehydrogenase (NAD+): I5818_11200, I5818_12035, I5818_17975.
* Chloroacetic acid <=> Glycolate. Chloroacetic acid + H2O <=> Glycolate + Hydrochloric acid (R05287, EC 3.8.1.2). Catalysed by 2-haloacid dehalogenase: I5818_04030.
* trans-3-Chloro-2-propene-1-ol <=> trans-3-Chloroallyl aldehyde. trans-3-Chloro-2-propene-1-ol + NAD+ <=> trans-3-Chloroallyl aldehyde + NADH + H+ (R05233, EC 1.1.1.1). Catalysed by alcohol dehydrogenase: I5818_20425; S-(hydroxymethyl)glutathione dehydrogenase / alcohol dehydrogenase: I5818_03255.
* trans-3-Chloroallyl aldehyde <=> trans-3-Chloroacrylic acid. trans-3-Chloroallyl aldehyde + H2O <=> trans-3-Chloroacrylic acid + 2 H+ (R05237, EC 1.2.1.3). Catalysed by aldehyde dehydrogenase (NAD+): I5818_11200, I5818_12035, I5818_17975.
* cis-3-Chloro-2-propene-1-ol <=> cis-3-Chloroallyl aldehyde. cis-3-Chloro-2-propene-1-ol + NAD+ <=> cis-3-Chloroallyl aldehyde + NADH + H+ (R05234, EC 1.1.1.1). Catalysed by alcohol dehydrogenase: I5818_20425; S-(hydroxymethyl)glutathione dehydrogenase / alcohol dehydrogenase: I5818_03255.
* cis-3-Chloroallyl aldehyde <=> cis-3-Chloroacrylic acid. cis-3-Chloroallyl aldehyde + H2O <=> cis-3-Chloroacrylic acid + 2 H+ (R05238, EC 1.2.1.3). Catalysed by aldehyde dehydrogenase (NAD+): I5818_11200, I5818_12035, I5818_17975.
* 3-Vinylcatechol <=> 2-Hydroxy-6-oxoocta-2,4,7-trienoate. 3-Vinylcatechol + Oxygen <=> 2-Hydroxy-6-oxoocta-2,4,7-trienoate (R05404, EC 1.13.11.2). Catalysed by catechol 2,3-dioxygenase: hpaD; catechol 2,3-dioxygenase: I5818_03180.
* Benzoylacetyl-CoA <=> Benzoyl-CoA. Benzoylacetyl-CoA + CoA <=> Benzoyl-CoA + Acetyl-CoA (R05506, EC 2.3.1.16). Catalysed by acetyl-CoA acyltransferase: I5818_02250, I5818_07010.
* 4-Chlorocatechol <=> 5-Chloro-2-hydroxymuconic semialdehyde. 4-Chlorocatechol + Oxygen <=> 5-Chloro-2-hydroxymuconic semialdehyde (R05406, EC 1.13.11.2). Catalysed by catechol 2,3-dioxygenase: hpaD; catechol 2,3-dioxygenase: I5818_03180.
* 1-Hydroxymethylnaphthalene <=> 1-Naphthaldehyde. 1-Hydroxymethylnaphthalene + NAD+ <=> 1-Naphthaldehyde + NADH + H+ (R06917, EC 1.1.1.1). Catalysed by alcohol dehydrogenase: I5818_20425; S-(hydroxymethyl)glutathione dehydrogenase / alcohol dehydrogenase: I5818_03255.
* (2-Naphthyl)methanol <=> 2-Naphthaldehyde. (2-Naphthyl)methanol + NAD+ <=> 2-Naphthaldehyde + NADH + H+ (R06927, EC 1.1.1.1). Catalysed by alcohol dehydrogenase: I5818_20425; S-(hydroxymethyl)glutathione dehydrogenase / alcohol dehydrogenase: I5818_03255.
* 2-Phenylacetamide <=> Phenylacetic acid. 2-Phenylacetamide + H2O <=> Phenylacetic acid + Ammonia (R02540, EC 3.5.1.4). Catalysed by amidase: I5818_04570, I5818_12930, I5818_16775, I5818_23605.
* Benzamide <=> Benzoate. Benzamide + H2O <=> Benzoate + Ammonia (R05590, EC 3.5.1.4). Catalysed by amidase: I5818_04570, I5818_12930, I5818_16775, I5818_23605.
* scyllo-Inositol <=> 2,4,6/3,5-Pentahydroxycyclohexanone. scyllo-Inositol + NADP+ <=> 2,4,6/3,5-Pentahydroxycyclohexanone + NADPH + H+ (R09954, EC 1.1.1.-). Catalysed by scyllo-inositol 2-dehydrogenase (NADP+): I5818_17035.
* Methanesulfonic acid <=> Sulfite. Methanesulfonic acid + Reduced FMN + Oxygen <=> FMN + Sulfite + H2O + Formaldehyde (R10206, EC 1.14.14.34, 1.14.14.5). Catalysed by FMN reductase: ssuE (I5818_14615).
* 3,24-Dioxocholest-4-en-26-oyl-CoA <=> 3-Oxochol-4-en-24-oyl-CoA. 3,24-Dioxocholest-4-en-26-oyl-CoA + CoA <=> 3-Oxochol-4-en-24-oyl-CoA + Propanoyl-CoA (R13467, EC 2.3.1.16). Catalysed by acetyl-CoA acyltransferase: I5818_02250, I5818_07010.
* 3,22-Dioxochol-4-en-24-oyl-CoA <=> 3-Oxopregnene-20-carboxyl-CoA. 3,22-Dioxochol-4-en-24-oyl-CoA + CoA <=> 3-Oxopregnene-20-carboxyl-CoA + Acetyl-CoA (R13471, EC 2.3.1.16). Catalysed by acetyl-CoA acyltransferase: I5818_02250, I5818_07010.
* 3-[(3aS,4S,5R,7aS)-5-Hydroxy-7a-methyl-1-oxooctahydro-1H-inden-4-yl]-3-oxopropanoyl-CoA <=> (3aS,4S,5R,7aS)-5-Hydroxy-7a-methyl-1-oxooctahydro-1H-indene-4-carboxyl-CoA + Acetyl-CoA. 3-[(3aS,4S,5R,7aS)-5-Hydroxy-7a-methyl-1-oxooctahydro-1H-inden-4-yl]-3-oxopropanoyl-CoA + CoA <=> (3aS,4S,5R,7aS)-5-Hydroxy-7a-methyl-1-oxooctahydro-1H-indene-4-carboxyl-CoA + Acetyl-CoA (R13479, EC 2.3.1.16). Catalysed by acetyl-CoA acyltransferase: I5818_02250, I5818_07010.
* 9-Carboxy-6-methyl-3,7-dioxononanoyl-CoA <=> 7-Carboxy-4-methyl-5-oxoheptanoyl-CoA. 9-Carboxy-6-methyl-3,7-dioxononanoyl-CoA + CoA <=> 7-Carboxy-4-methyl-5-oxoheptanoyl-CoA + Acetyl-CoA (R13483, EC 2.3.1.16). Catalysed by acetyl-CoA acyltransferase: I5818_02250, I5818_07010.

Modules complete in this genome:
* Pentose phosphate pathway (Pentose phosphate cycle) (M00004)
* Pentose phosphate pathway, oxidative phase, glucose-6P => ribulose-5P (M00006)
* Pentose phosphate pathway, non-oxidative phase, fructose-6P => ribose-5P (M00007)
* Phosphate acetyltransferase-acetate kinase pathway, acetyl-CoA => acetate (M00579)
* Methylcitrate cycle (M00982)
